AGORA2 Helicobacter pylori HLJHP253: Purine catabolism
Organism: Helicobacter pylori HLJHP253
10 reactions and 13 genes.
Reactions are grouped by the subsystem they have in other AGORA2 strains.

1. 5-Hydroxyisourate amidohydrolase
   5-Hydroxyisourate + Water <-> 5-Hydroxy-2-oxo-4-ureido-2,5-dihydro-1H-imidazole-5-carboxylate + proton  (cytoplasm)
   Genes: B444_RS0104305 or WP_017283821.1 or WP_017284041.1 or B444_RS0102780

2. Purine nucleoside:orthophosphate ribosyltransferase
   Nebularine + hydrogenphosphate <-> Purine + alpha-D-Ribose 1-phosphate  (cytoplasm)
   Genes: WP_017283962.1 or WP_017284474.1 or WP_025447828.1

3. Purine-Nucleoside Phosphorylase (Guanosine), EC 2.4.2.1, 2.4.2.15
   Guanosine + hydrogenphosphate <-> Guanine + alpha-D-Ribose 1-phosphate  (cytoplasm)
   Genes: B444_RS0107280 or WP_025447828.1 or WP_017284474.1 or WP_017283962.1 or WP_017284224.1

4. Purine-Nucleoside Phosphorylase (Deoxyguanosine), EC 2.4.2.1, 2.4.2.4
   Deoxyguanosine + hydrogenphosphate <-> 2-Deoxy-D-ribose 1-phosphate + Guanine  (cytoplasm)
   Genes: B444_RS0107280 or WP_017283962.1 or WP_017284474.1 or WP_025447828.1

5. Purine-Nucleoside Phosphorylase (Deoxyadenosine), EC 2.4.2.1
   2-deoxyadenosine + hydrogenphosphate <-> 2-Deoxy-D-ribose 1-phosphate + Adenine  (cytoplasm)
   Genes: B444_RS0107280 or WP_025447828.1 or WP_017284474.1 or WP_017283962.1

6. Purine-Nucleoside Phosphorylase (Deoxyinosine), EC 2.4.2.1, 2.4.2.4
   Deoxyinosine + hydrogenphosphate <-> 2-Deoxy-D-ribose 1-phosphate + Hypoxanthine  (cytoplasm)
   Genes: B444_RS0107280 or WP_017284474.1 or WP_025447828.1 or WP_017283962.1

7. Purine-Nucleoside Phosphorylase (Inosine), EC 2.4.2.1, 2.4.2.15
   Inosine + hydrogenphosphate <-> Hypoxanthine + alpha-D-Ribose 1-phosphate  (cytoplasm)
   Genes: B444_RS0107280 or WP_025447828.1 or WP_017284474.1 or WP_017283962.1 or WP_017284224.1

8. 5-Ureido-4-imidazole carboxylate hydrolase
   5-Ureido-4-imidazole carboxylate + Water + 2 proton <-> 4-Amino-5-imidazolecarboxylic acid + Carbon dioxide + Ammonium  (cytoplasm)
   Genes: B444_RS0105500 or WP_017283477.1 or B444_RS0100505

9. Ureidoglycine aminohydrolase, EC 3.5.3.26
   Water + Ureidoglycine <-> Ammonium + (-)-Ureidoglycolate  (cytoplasm)
   Genes: WP_017283477.1 or B444_RS0100505 or B444_RS0105500

10. Xanthine phosphoribosyltransferase, reversible, EC 2.4.2.22, 2.4.2.8
   Diphosphate + Xanthosine 5-phosphate <-> 5-Phospho-alpha-D-ribose 1-diphosphate + Xanthine  (cytoplasm)
   Genes: B444_RS0102035